Valine, leucine, and isoleucine metabolism in Escherichia coli P0305260 10
Subsystem of AGORA2 Escherichia coli P0305260 10, a genome-scale metabolic model of Escherichia coli P0305260 10, version 2.01. It holds 29 reactions and 29 genes.

1. acyl-CoA dehydrogenase (Isobutiryl-CoA) (ACOADH2), EC 1.3.8.1
   2 isobutyryl-CoA(4-) + O2 -> 2 2-Methylprop-2-enoyl-CoA + 2 Water  (cytosol)
   Genes: ECP030526010_RS01195

2. dihydroxy-acid dehydratase (2,3-dihydroxy-3-methylbutanoate) (DHAD1), EC 4.2.1.9
   (R)-2,3-Dihydroxy-3-methylbutanoate -> 3-methyl-2-oxobutanoate + Water  (cytosol)
   Genes: 1116084.3.4017.peg

3. 3-methyl-2-oxobutanoate synthase (3MOBS), EC 2.3.3.13, 4.1.3.12
   3-Carboxy-3-hydroxy-4-methylpentanoate + Coenzyme A + proton <-> 3-methyl-2-oxobutanoate + Acetyl-CoA + Water  (cytosol)
   Genes: 1116084.3.60.peg

4. Valine Transaminase (VALTA), EC 2.6.1.42, 2.6.1.6
   2-Oxoglutarate + L-valine <-> 3-methyl-2-oxobutanoate + L-glutamate  (cytosol)
   Genes: 1116084.3.4016_18.peg

5. Valine-pyruvate aminotransferase, reversible (VPAMTr), EC 2.6.1.66
   Pyruvate + L-valine <-> 3-methyl-2-oxobutanoate + L-alanine  (cytosol)
   Genes: 1116084.3.3807.peg

6. Isoleucine Transaminase (ILETA), EC 2.6.1.42
   2-Oxoglutarate + L-isoleucine <-> 3-methyl-2-oxopentanoate + L-glutamate  (cytosol)
   Genes: 1116084.3.4016_18.peg

7. 2-oxoisovalerate dehydrogenase (acylating; 3-methyl-2-oxopentanoate) (OIVD3), EC 1.2.1.25
   3-methyl-2-oxopentanoate + Coenzyme A + Nicotinamide adenine dinucleotide -> 2-methylbutanoyl-CoA(4-) + Carbon dioxide + Nicotinamide adenine dinucleotide - reduced  (cytosol)

8. (S)-2-methylbutanoyl-CoA:oxygen 2,3-oxidoreductase (ACOAD20), EC 1.3.8.1
   2 2-methylbutanoyl-CoA(4-) + O2 -> 2 2-methylcrotonoyl-CoA(4-) + 2 Water  (cytosol)
   Genes: ECP030526010_RS01195

9. Leucine Transaminase (LEUTA), EC 2.6.1.42, 2.6.1.6, 2.6.1.67
   2-Oxoglutarate + L-leucine <-> 4-methyl-2-oxopentanoate + L-glutamate  (cytosol)
   Genes: 1116084.3.4016_18.peg

10. 2-oxoisovalerate dehydrogenase (acylating; 4-methyl-2-oxopentaoate) (OIVD1r), EC 1.2.1.25
   4-methyl-2-oxopentanoate + Coenzyme A + Nicotinamide adenine dinucleotide <-> Carbon dioxide + Isovaleryl-CoA + Nicotinamide adenine dinucleotide - reduced  (cytosol)

11. 3 hydroxyisobutyrate dehydrogenase (HIBD), EC 1.1.1.31
   3-hydroxy-2-methylpropanoate + Nicotinamide adenine dinucleotide -> 2-methyl-3-oxopropanoate + proton + Nicotinamide adenine dinucleotide - reduced  (cytosol)
   Genes: ECP030526010_RS12935 or ECP030526010_RS20755

12. (2R,3S)-3-methylmalate:NAD+ oxidoreductase (IPMD2)
   D-erythro-3-Methylmalate + Nicotinamide adenine dinucleotide -> 2-Oxobutanoate + Carbon dioxide + Nicotinamide adenine dinucleotide - reduced  (cytosol)
   Genes: 1116084.3.59.peg

13. (S)-2-Aceto-2-hydroxybutanoate pyruvate-lyase (carboxylating) (ACHBPL), EC 2.2.1.6
   2-Oxobutanoate + Hydroxy ethyl Thiamin diphosphate <-> (S)-2-Aceto-2-hydroxybutanoate + Thiamine diphosphate  (cytosol)
   Genes: 1116084.3.3926_7.peg or 1116084.3.3927_6.peg or 1116084.3.4014_6.peg or 1116084.3.4015_7.peg or 1116084.3.64_6.peg or 1116084.3.65_7.peg

14. (S)-2-Aceto-2-hydroxybutanoate isomerase (2AHBUTI), EC 1.1.1.86, 5.4.99.3
   (S)-2-Aceto-2-hydroxybutanoate <-> (R)-3-Hydroxy-3-methyl-2-oxopentanoate  (cytosol)
   Genes: ECP030526010_RS20400

15. (R)-2,3-Dihydroxy-3-methylpentanoate:NADP+ oxidoreductase (23DHMPO), EC 1.1.1.86
   (R)-2,3-Dihydroxy-3-methylpentanoate + Nicotinamide adenine dinucleotide phosphate <-> (R)-3-Hydroxy-3-methyl-2-oxopentanoate + proton + Nicotinamide adenine dinucleotide phosphate - reduced  (cytosol)
   Genes: ECP030526010_RS20400

16. ketol-acid reductoisomerase (2-Acetolactate) (KARA2), EC 1.1.1.86
   (S)-2-Aceto-2-hydroxybutanoate + proton + Nicotinamide adenine dinucleotide phosphate - reduced <-> (R)-2,3-Dihydroxy-3-methylpentanoate + Nicotinamide adenine dinucleotide phosphate  (cytosol)
   Genes: 1116084.3.4020.peg

17. Dihydroxy-acid dehydratase (2,3-dihydroxy-3-methylpentanoate) (DHAD2), EC 4.2.1.9
   (R)-2,3-Dihydroxy-3-methylpentanoate -> 3-methyl-2-oxopentanoate + Water  (cytosol)
   Genes: 1116084.3.4017.peg

18. pyruvatethiamin diphosphate acetaldehydetransferase (ACLS_a), EC 2.2.1.6
   proton + Pyruvate + Thiamine diphosphate -> Carbon dioxide + Hydroxy ethyl Thiamin diphosphate  (cytosol)
   Genes: ((ECP030526010_RS19880 or ECP030526010_RS00340 or ECP030526010_RS20375) and (ECP030526010_RS00335 or ECP030526010_RS19885 or ECP030526010_RS20370)) or ECP030526010_RS00520

19. 2-Acetolactate pyruvate-lyase (carboxylating) (ACLS_b), EC 2.2.1.6
   (S)-2-Acetolactate + Thiamine diphosphate <-> Hydroxy ethyl Thiamin diphosphate + Pyruvate  (cytosol)
   Genes: 1116084.3.3926_7.peg or 1116084.3.3927_6.peg or 1116084.3.4014_6.peg or 1116084.3.4015_7.peg or 1116084.3.64_6.peg or 1116084.3.65_7.peg

20. Lipoamide synthase (LPAMS), EC 1.2.4.1
   S-Acetyldihydrolipoamide + Thiamine diphosphate -> Hydroxy ethyl Thiamin diphosphate + lipoamide  (cytosol)
   Genes: ECP030526010_RS00520

21. 3-isopropylmalate dehydrogenase (EC 1.1.1.85) (IPMDr)
   3-Carboxy-2-hydroxy-4-methylpentanoate + Nicotinamide adenine dinucleotide <-> 3-Carboxy-4-methyl-2-oxopentanoate + proton + Nicotinamide adenine dinucleotide - reduced  (cytosol)
   Genes: 1116084.3.59.peg

22. 2-Oxo-4-methyl-3-carboxypentanoate decarboxylation (OMCDC), EC 1.1.1.85
   3-Carboxy-4-methyl-2-oxopentanoate + proton -> 4-methyl-2-oxopentanoate + Carbon dioxide  (cytosol)

23. 3-isopropylmalate dehydratase (IPPMIa), EC 4.2.1.33
   3-Carboxy-2-hydroxy-4-methylpentanoate <-> 2-Isopropylmaleate + Water  (cytosol)
   Genes: 1116084.3.57_16.peg or 1116084.3.58_15.peg

24. 2-isopropylmalate hydratase (IPPMIb), EC 4.2.1.33
   2-Isopropylmaleate + Water <-> 3-Carboxy-3-hydroxy-4-methylpentanoate  (cytosol)
   Genes: 1116084.3.57_16.peg or 1116084.3.58_15.peg

25. ketol-acid reductoisomerase (2,3-dihydroxy-3-methylbutanoate) (KARA1), EC 1.1.1.86
   (R)-2,3-Dihydroxy-3-methylbutanoate + Nicotinamide adenine dinucleotide phosphate <-> (S)-2-Acetolactate + proton + Nicotinamide adenine dinucleotide phosphate - reduced  (cytosol)
   Genes: 1116084.3.4020.peg

26. (S)-2-Acetolactate isomerase (ALACI), EC 5.4.99.3, 1.1.1.86
   (S)-2-Acetolactate <-> 2-Oxo-3-hydroxyisovalerate  (cytosol)
   Genes: 1116084.3.4020.peg

27. ketol-acid reductoisomerase (2,3-dihydroxy-3-methylbutanoate) (KARA3), EC 1.1.1.86
   (R)-2,3-Dihydroxy-3-methylbutanoate + Nicotinamide adenine dinucleotide phosphate <-> 2-Oxo-3-hydroxyisovalerate + proton + Nicotinamide adenine dinucleotide phosphate - reduced  (cytosol)
   Genes: 1116084.3.4020.peg

28. 2-Methylacetyl-CoA thiolase (MACCOAT), EC 2.3.1.16
   2-methylacetoacetyl-CoA(4-) + Coenzyme A -> Acetyl-CoA + Propanoyl-CoA  (cytosol)
   Genes: ECP030526010_RS12940 or ECP030526010_RS20750 or ECP030526010_RS12180

29. Methylmalonyl Coenzyme A Decarboxylase (MMCD), EC 4.1.1.9
   proton + (S)-methylmalonyl-CoA(5-) -> Carbon dioxide + Propanoyl-CoA  (cytosol)
   Genes: ECP030526010_RS15885

Genes: ECP030526010_RS20400, 1116084.3.60.peg, 1116084.3.3926_7.peg, 1116084.3.3927_6.peg, 1116084.3.4014_6.peg, 1116084.3.4015_7.peg, 1116084.3.64_6.peg, 1116084.3.65_7.peg, ECP030526010_RS19880, ECP030526010_RS00340, ECP030526010_RS20375, ECP030526010_RS00335, ECP030526010_RS19885, ECP030526010_RS20370, ECP030526010_RS00520, ECP030526010_RS01195, 1116084.3.4020.peg, 1116084.3.4017.peg, ECP030526010_RS12935, ECP030526010_RS20755, 1116084.3.4016_18.peg, 1116084.3.59.peg, 1116084.3.57_16.peg, 1116084.3.58_15.peg, ECP030526010_RS12940, ECP030526010_RS20750, ECP030526010_RS12180, ECP030526010_RS15885, 1116084.3.3807.peg